Brevundimonas-naejangsanensis (paromita98/RECONSTRUCTION-OF-GENOME-SCALE-METABOLIC-MODEL): L-ornithine biosynthesis I
Organism: Brevundimonas naejangsanensis
6 reactions and 3 genes.

1. N2-Acetyl-L-ornithine amidohydrolase, EC 3.5.1.16
   H2O + N-Acetylornithine <-> Acetate + Ornithine  (cytosol)

2. N-acetyl-L-citrulline amidohydrolase, EC 3.5.1.16
   H2O + N-Acetyl-L-citrulline <-> Acetate + Citrulline  (cytosol)

3. N2-Acetyl-L-ornithine:2-oxoglutarate aminotransferase, EC 2.6.1.11, 2.6.1.69
   2-Oxoglutarate + N-Acetylornithine <-> L-Glutamate + 2-Acetamido-5-oxopentanoate  (cytosol)
   Genes: NZ_CP032707_1_861568_860429

4. Acetyl-CoA:L-glutamate N-acetyltransferase, EC 2.3.1.1
   Acetyl-CoA + L-Glutamate -> H+ + CoA + N-Acetyl-L-glutamate  (cytosol)
   Genes: NZ_CP032707_1_1364188_1365414

5. ATP:N-acetyl-L-glutamate 5-phosphotransferase, EC 2.7.2.8
   ATP + N-Acetyl-L-glutamate <-> ADP + n-acetylglutamyl-phosphate  (cytosol)
   Genes: NZ_CP032707_1_643399_644298

6. N-acetyl-L-glutamate-5-semialdehyde:NADP+ 5-oxidoreductase (phosphrylating), EC 1.2.1.38
   Phosphate + NADP + 2-Acetamido-5-oxopentanoate <-> H+ + NADPH + n-acetylglutamyl-phosphate  (cytosol)